AGORA2 Helicobacter pylori Hp H 16: Transport, periplasmatic
Organism: Helicobacter pylori Hp H 16
215 reactions.
Reactions are grouped by the subsystem they have in other AGORA2 strains.

1. 7-Aminoclonazepam diffusion extracellular to periplasm (7A_CZPtex)
   7-Aminoclonazepam [extracellular] <=> 7-Aminoclonazepam [periplasm]

2. 7-Aminoclonazepam transport, reversible, hypothetical reaction, periplasmatic (t7ACZPpp)
   7-Aminoclonazepam [periplasm] <=> 7-Aminoclonazepam [cytoplasm]

3. acetoacetate diffusion extracellular to periplasm (ACACtex)
   Acetoacetate [extracellular] <=> Acetoacetate [periplasm]

4. Acetoacetate Transport via Proton Symport, periplasmatic (ACACt2pp)
   Acetoacetate [periplasm] + H+ [periplasm] <=> Acetoacetate [cytoplasm] + H+ [cytoplasm]

5. acetate diffusion extracellular to periplasm (ACtex)
   Acetate [extracellular] <=> Acetate [periplasm]

6. acetate transporter, periplasmatic (ACtrpp)
   Acetate [periplasm] <=> Acetate [cytoplasm]

7. Adenine diffusion extracellular to periplasm (ADEtex)
   Adenine [extracellular] <=> Adenine [periplasm]

8. Adenosylcobalamin diffusion extracellular to periplasm (ADOCBLtex)
   Adenosylcobalamin [extracellular] <=> Adenosylcobalamin [periplasm]

9. Adenosylcobalamin transport via ABC system, periplasmatic (ADOCBLabcpp)
   Adenosylcobalamin [periplasm] + ATP [cytoplasm] + H2O [cytoplasm] => Adenosylcobalamin [cytoplasm] + ADP [cytoplasm] + H+ [cytoplasm] + phosphate [cytoplasm]

10. 2-Oxoglutarate diffusion extracellular to periplasm (AKGtex)
   2-Oxoglutarate [extracellular] <=> 2-Oxoglutarate [periplasm]

11. 2-oxoglutarate reversible transport via symport, periplasmatic (AKGt2rpp)
   2-Oxoglutarate [periplasm] + H+ [periplasm] <=> 2-Oxoglutarate [cytoplasm] + H+ [cytoplasm]

12. L-alanyl-L-aspartate diffusion extracellular to periplasm (ALAASPtex)
   L-alanyl-L-aspartate [extracellular] <=> L-alanyl-L-aspartate [periplasm]

13. L-alanyl-L-aspartate transport via ABC system, periplasmatic (ALAASPabcpp)
   L-alanyl-L-aspartate [periplasm] + ATP [cytoplasm] + H2O [cytoplasm] => ADP [cytoplasm] + L-alanyl-L-aspartate [cytoplasm] + H+ [cytoplasm] + phosphate [cytoplasm]

14. L-alanyl-L-glutamine diffusion extracellular to periplasm (ALAGLNtex)
   L-alanyl-L-glutamine [extracellular] <=> L-alanyl-L-glutamine [periplasm]

15. L-alanyl-L-glutamine transport via ABC system, periplasmatic (ALAGLNabcpp)
   L-alanyl-L-glutamine [periplasm] + ATP [cytoplasm] + H2O [cytoplasm] => ADP [cytoplasm] + L-alanyl-L-glutamine [cytoplasm] + H+ [cytoplasm] + phosphate [cytoplasm]

16. L-alanyl-L-glutamate diffusion extracellular to periplasm (ALAGLUtex)
   L-alanyl-L-glutamate [extracellular] <=> L-alanyl-L-glutamate [periplasm]

17. L-alanyl-L-glutamate transport via ABC system, periplasmatic (ALAGLUabcpp)
   L-alanyl-L-glutamate [periplasm] + ATP [cytoplasm] + H2O [cytoplasm] => ADP [cytoplasm] + L-alanyl-L-glutamate [cytoplasm] + H+ [cytoplasm] + phosphate [cytoplasm]

18. L-alanylglycine diffusion extracellular to periplasm (ALAGLYtex)
   L-alanylglycine [extracellular] <=> L-alanylglycine [periplasm]

19. L-alanylglycine transport via ABC system, periplasmatic (ALAGLYabcpp)
   L-alanylglycine [periplasm] + ATP [cytoplasm] + H2O [cytoplasm] => ADP [cytoplasm] + L-alanylglycine [cytoplasm] + H+ [cytoplasm] + phosphate [cytoplasm]

20. L-alanyl-L-histidine diffusion extracellular to periplasm (ALAHIStex)
   L-alanyl-L-histidine [extracellular] <=> L-alanyl-L-histidine [periplasm]

21. L-alanyl-L-histidine transport via ABC system, periplasmatic (ALAHISabcpp)
   L-alanyl-L-histidine [periplasm] + ATP [cytoplasm] + H2O [cytoplasm] => ADP [cytoplasm] + L-alanyl-L-histidine [cytoplasm] + H+ [cytoplasm] + phosphate [cytoplasm]

22. L-alanyl-L-leucine diffusion extracellular to periplasm (ALALEUtex)
   L-alanyl-L-leucine [extracellular] <=> L-alanyl-L-leucine [periplasm]

23. L-alanyl-L-leucine transport via ABC system, periplasmatic (ALALEUabcpp)
   L-alanyl-L-leucine [periplasm] + ATP [cytoplasm] + H2O [cytoplasm] => ADP [cytoplasm] + L-alanyl-L-leucine [cytoplasm] + H+ [cytoplasm] + phosphate [cytoplasm]

24. L-alanyl-L-threonine diffusion extracellular to periplasm (ALATHRtex)
   L-alanyl-L-threonine [extracellular] <=> L-alanyl-L-threonine [periplasm]

25. L-alanyl-L-threonine transport via ABC system, periplasmatic (ALATHRabcpp)
   L-alanyl-L-threonine [periplasm] + ATP [cytoplasm] + H2O [cytoplasm] => ADP [cytoplasm] + L-alanyl-L-threonine [cytoplasm] + H+ [cytoplasm] + phosphate [cytoplasm]

26. L-alanine diffusion extracellular to periplasm (ALA_Ltex)
   L-alanine [extracellular] <=> L-alanine [periplasm]

27. L-Alanine Reversible Transport via Proton Symport, periplasmatic (ALAt2rpp)
   L-alanine [periplasm] + H+ [periplasm] <=> L-alanine [cytoplasm] + H+ [cytoplasm]

28. 7-Amino Nitrozepam diffusion extracellular to periplasm (ANZPtex)
   7-Amino Nitrozepam [extracellular] <=> 7-Amino Nitrozepam [periplasm]

29. 7-Amino Nitrozepam transport, reversible, hypothetical reaction, periplasmatic (tANZPpp)
   7-Amino Nitrozepam [periplasm] <=> 7-Amino Nitrozepam [cytoplasm]

30. D-Arabinose diffusion extracellular to periplasm (ARAB_Dtex)
   D-Arabinose [extracellular] <=> D-Arabinose [periplasm]

31. D-Arabinose transport via proton symport, periplasmatic (ARABDt2pp)
   D-Arabinose [periplasm] + H+ [periplasm] <=> D-Arabinose [cytoplasm] + H+ [cytoplasm]

32. L-arginine diffusion extracellular to periplasm (ARG_Ltex)
   L-arginine [extracellular] <=> L-arginine [periplasm]

33. L arginine transport in via proton symport, periplasmatic (ARGt2pp)
   L-arginine [periplasm] + H+ [periplasm] => L-arginine [cytoplasm] + H+ [cytoplasm]

34. L-asparagine diffusion extracellular to periplasm (ASN_Ltex)
   L-asparagine [extracellular] <=> L-asparagine [periplasm]

35. L-asparagine reversible transport via proton symport, periplasmatic (ASNt2rpp)
   L-asparagine [periplasm] + H+ [periplasm] <=> L-asparagine [cytoplasm] + H+ [cytoplasm]

36. L-aspartate diffusion extracellular to periplasm (ASP_Ltex)
   L-aspartate [extracellular] <=> L-aspartate [periplasm]

37. L-aspartate reversible transport via proton symport, periplasmatic (ASPt2rpp)
   L-aspartate [periplasm] + H+ [periplasm] <=> L-aspartate [cytoplasm] + H+ [cytoplasm]

38. Biotin diffusion extracellular to periplasm (BTNtex)
   Biotin [extracellular] <=> Biotin [periplasm]

39. butyrate diffusion extracellular to periplasm (BUTtex)
   Butyrate [extracellular] <=> Butyrate [periplasm]

40. Butyrate Transport via Proton Symport, Reversible, periplasmatic (BUTt2rpp)
   Butyrate [periplasm] + H+ [periplasm] <=> Butyrate [cytoplasm] + H+ [cytoplasm]

41. Benzamide transport via proton symport, periplasm (BZAMt2rpp)
   Benzamide [periplasm] + H+ [periplasm] <=> Benzamide [cytoplasm] + H+ [cytoplasm]

42. beta-glucuronidase reaction product export Benzoate, periplasmatic (BZtepp)
   benzoate [cytoplasm] => benzoate [periplasm]

43. benzoate diffusion extracellular to periplasm (BZtex)
   benzoate [extracellular] <=> benzoate [periplasm]

44. chenodeoxycholate diffusion extracellular to periplasm (C02528tex)
   chenodeoxycholate [extracellular] <=> chenodeoxycholate [periplasm]

45. calcium(2+) diffusion extracellular to periplasm (CA2tex), EC 3.6.3.8
   calcium(2+) [extracellular] <=> calcium(2+) [periplasm]

46. Calcium transport via proton antiport, irreversible, periplasmatic (CAt4ipp)
   calcium(2+) [periplasm] + H+ [cytoplasm] => calcium(2+) [cytoplasm] + H+ [periplasm]

47. L-cysteinylglycine diffusion extracellular to periplasm (CGLYtex)
   L-cysteinylglycine [extracellular] <=> L-cysteinylglycine [periplasm]

48. L-cysteinylglycine transport via ABC system, periplasmatic (CGLYabcpp)
   ATP [cytoplasm] + L-cysteinylglycine [periplasm] + H2O [cytoplasm] => ADP [cytoplasm] + L-cysteinylglycine [cytoplasm] + H+ [cytoplasm] + phosphate [cytoplasm]

49. Chloramphenicol diffusion extracellular to periplasm (CHLPHNCLtex)
   Chloramphenicol [extracellular] <=> Chloramphenicol [periplasm]

50. Chloramphenicol transport, reversible, hypothetical reaction, periplasmatic (tCAPpp)
   Chloramphenicol [periplasm] <=> Chloramphenicol [cytoplasm]

51. Cholate diffusion extracellular to periplasm (CHOLATEtex)
   Cholate [extracellular] <=> Cholate [periplasm]

52. Chloride diffusion extracellular to periplasm (CLtex)
   Chloride [extracellular] <=> Chloride [periplasm]

53. Major Facilitator(MFS) TCDB:2.A.1.14.6, periplasmatic (r2137pp)
   Chloride [periplasm] <=> Chloride [cytoplasm]

54. carbon dioxide diffusion extracellular to periplasm (CO2tex)
   CO2 [extracellular] <=> CO2 [periplasm]

55. CO2 Transporter via Diffusion, periplasmatic (CO2tpp)
   CO2 [periplasm] <=> CO2 [cytoplasm]

56. Co2+ diffusion extracellular to periplasm (COBALT2tex)
   Co2+ [extracellular] <=> Co2+ [periplasm]

57. cobalt transport in/out via permease (no H+), periplasmatic (COBALTt5pp)
   Co2+ [cytoplasm] <=> Co2+ [periplasm]

58. Cu2+ diffusion extracellular to periplasm (CU2tex)
   Cu2+ [extracellular] <=> Cu2+ [periplasm]

59. Copper transport via ABC system, periplasmatic (Cuabcpp)
   ATP [cytoplasm] + Cu2+ [periplasm] + H2O [cytoplasm] => ADP [cytoplasm] + Cu2+ [cytoplasm] + H+ [cytoplasm] + phosphate [cytoplasm]

60. L-cysteine diffusion extracellular to periplasm (CYS_Ltex)
   L-cysteine [extracellular] <=> L-cysteine [periplasm]

61. L-cysteine reversible transport via proton symport, periplasmatic (CYSt2rpp)
   L-cysteine [periplasm] + H+ [periplasm] <=> L-cysteine [cytoplasm] + H+ [cytoplasm]

62. Clonazepam diffusion extracellular to periplasm (CZPtex)
   Clonazepam [extracellular] <=> Clonazepam [periplasm]

63. Clonazepam transport, reversible, hypothetical reaction, periplasmatic (tCZPpp)
   Clonazepam [periplasm] <=> Clonazepam [cytoplasm]

64. deoxycholic acid diffusion extracellular to periplasm (DCHACtex)
   deoxycholic acid [extracellular] <=> deoxycholic acid [periplasm]

65. laurate diffusion extracellular to periplasm (DDCAtex)
   laurate [extracellular] <=> laurate [periplasm]

66. Fatty acid (dodecanoate) transport via facilitated irreversible diffusion, periplasmatic (DDCAtpp)
   laurate [periplasm] <=> laurate [cytoplasm]

67. glycochenodeoxycholate diffusion extracellular to periplasm (DGCHOLtex)
   glycochenodeoxycholate [extracellular] <=> glycochenodeoxycholate [periplasm]

68. Fe2+ diffusion extracellular to periplasm (FE2tex)
   Fe2+ [extracellular] <=> Fe2+ [periplasm]

69. iron (II) transport via ABC system, periplasmatic (FE2abcpp)
   ATP [cytoplasm] + Fe2+ [periplasm] + H2O [cytoplasm] => ADP [cytoplasm] + Fe2+ [cytoplasm] + H+ [cytoplasm] + phosphate [cytoplasm]

70. Fe3+ diffusion extracellular to periplasm (FE3tex)
   Fe3+ [extracellular] <=> Fe3+ [periplasm]

71. iron (III) transport via ABC system, periplasmatic (FE3abcpp), EC 3.6.3.30
   ATP [cytoplasm] + Fe3+ [periplasm] + H2O [cytoplasm] => ADP [cytoplasm] + Fe3+ [cytoplasm] + H+ [cytoplasm] + phosphate [cytoplasm]

72. Folate diffusion extracellular to periplasm (FOLtex)
   Folate [extracellular] <=> Folate [periplasm]

73. FOLt, periplasmatic (FOLtpp)
   Folate [periplasm] + H+ [periplasm] <=> Folate [cytoplasm] + H+ [cytoplasm]

74. Fumarate diffusion extracellular to periplasm (FUMtex)
   Fumarate [extracellular] <=> Fumarate [periplasm]

75. fumarate reversible transport via symport, periplasmatic (FUMt2rpp)
   Fumarate [periplasm] + H+ [periplasm] <=> Fumarate [cytoplasm] + H+ [cytoplasm]

76. D-Galactose diffusion extracellular to periplasm (GALtex)
   D-Galactose [extracellular] <=> D-Galactose [periplasm]

77. D-Galactose Transport via Proton Symport, periplasmatic (GALt2_2pp)
   D-Galactose [periplasm] + 2 H+ [periplasm] <=> D-Galactose [cytoplasm] + 2 H+ [cytoplasm]

78. Glycocholate diffusion extracellular to periplasm (GCHOLAtex)
   glycocholate [extracellular] <=> glycocholate [periplasm]

79. D-gluconate diffusion extracellular to periplasm (GLCNtex)
   D-gluconate [extracellular] <=> D-gluconate [periplasm]

80. D-gluconate transport via proton symport, reversible, periplasmatic (GLCNt2rpp)
   D-gluconate [periplasm] + H+ [periplasm] <=> D-gluconate [cytoplasm] + H+ [cytoplasm]

81. D-glucose diffusion extracellular to periplasm (GLC_Dtex)
   D-glucose [extracellular] <=> D-glucose [periplasm]

82. D-glucose transport in via proton symport, periplasmatic (GLCt2pp)
   D-glucose [periplasm] + H+ [periplasm] => D-glucose [cytoplasm] + H+ [cytoplasm]

83. L-glutamine diffusion extracellular to periplasm (GLN_Ltex)
   L-glutamine [extracellular] <=> L-glutamine [periplasm]

84. L-glutamine transport via ABC system, periplasmatic (GLNabcpp), EC 3.6.3.21
   ATP [cytoplasm] + L-glutamine [periplasm] + H2O [cytoplasm] => ADP [cytoplasm] + L-glutamine [cytoplasm] + H+ [cytoplasm] + phosphate [cytoplasm]

85. L-glutamate diffusion extracellular to periplasm (GLU_Ltex)
   L-glutamate [extracellular] <=> L-glutamate [periplasm]

86. Na+/glutamate symport (reversible), periplasmatic (GLUt4rpp)
   L-glutamate [periplasm] + Sodium [periplasm] <=> L-glutamate [cytoplasm] + Sodium [cytoplasm]

87. Glycyl-L-asparagine diffusion extracellular to periplasm (GLYASNtex)
   Glycyl-L-asparagine [extracellular] <=> Glycyl-L-asparagine [periplasm]

88. Glycyl-L-asparagine transport via ABC system, periplasmatic (GLYASNabcpp)
   ATP [cytoplasm] + Glycyl-L-asparagine [periplasm] + H2O [cytoplasm] => ADP [cytoplasm] + Glycyl-L-asparagine [cytoplasm] + H+ [cytoplasm] + phosphate [cytoplasm]

89. Glycyl-L-aspartate diffusion extracellular to periplasm (GLYASPtex)
   Glycyl-L-aspartate [extracellular] <=> Glycyl-L-aspartate [periplasm]

90. Glycyl-L-aspartate transport via ABC system, periplasmatic (GLYASPabcpp)
   ATP [cytoplasm] + Glycyl-L-aspartate [periplasm] + H2O [cytoplasm] => ADP [cytoplasm] + Glycyl-L-aspartate [cytoplasm] + H+ [cytoplasm] + phosphate [cytoplasm]

91. glycine betaine diffusion extracellular to periplasm (GLYBtex)
   glycine betaine [extracellular] <=> glycine betaine [periplasm]

92. Glycine betaine transport via ABC system, periplasmatic (GLYBabcpp)
   ATP [cytoplasm] + glycine betaine [periplasm] + H2O [cytoplasm] => ADP [cytoplasm] + glycine betaine [cytoplasm] + H+ [cytoplasm] + phosphate [cytoplasm]

93. Gly-Cys diffusion extracellular to periplasm (GLYCYStex)
   Gly-Cys [extracellular] <=> Gly-Cys [periplasm]

94. Gly-Cys ABC transporter, periplasmatic (GLYCYSabcpp)
   ATP [cytoplasm] + Gly-Cys [periplasm] + H2O [cytoplasm] => ADP [cytoplasm] + Gly-Cys [cytoplasm] + H+ [cytoplasm] + phosphate [cytoplasm]

95. Glycyl-L-glutamine diffusion extracellular to periplasm (GLYGLNtex)
   Glycyl-L-glutamine [extracellular] <=> Glycyl-L-glutamine [periplasm]

96. Glycyl-L-glutamine transport via ABC system, periplasmatic (GLYGLNabcpp)
   ATP [cytoplasm] + Glycyl-L-glutamine [periplasm] + H2O [cytoplasm] => ADP [cytoplasm] + Glycyl-L-glutamine [cytoplasm] + H+ [cytoplasm] + phosphate [cytoplasm]

97. Glycyl-L-glutamate diffusion extracellular to periplasm (GLYGLUtex)
   Glycyl-L-glutamate [extracellular] <=> Glycyl-L-glutamate [periplasm]

98. Glycyl-L-glutamate transport via ABC system, periplasmatic (GLYGLUabcpp)
   ATP [cytoplasm] + Glycyl-L-glutamate [periplasm] + H2O [cytoplasm] => ADP [cytoplasm] + Glycyl-L-glutamate [cytoplasm] + H+ [cytoplasm] + phosphate [cytoplasm]

99. Glycylleucine diffusion extracellular to periplasm (GLYLEUtex)
   Glycylleucine [extracellular] <=> Glycylleucine [periplasm]

100. Transport of Glycylleucine by the Apical Pept1 Amino Acid Transporters, periplasmatic (GLYLEUPEPT1tcpp)
   Glycylleucine [periplasm] + H+ [periplasm] => Glycylleucine [cytoplasm] + H+ [cytoplasm]

101. Glycyl-L-methionine diffusion extracellular to periplasm (GLYMETtex)
   Glycyl-L-methionine [extracellular] <=> Glycyl-L-methionine [periplasm]

102. Glycyl-L-methionine transport via ABC system, periplasmatic (GLYMETabcpp)
   ATP [cytoplasm] + Glycyl-L-methionine [periplasm] + H2O [cytoplasm] => ADP [cytoplasm] + Glycyl-L-methionine [cytoplasm] + H+ [cytoplasm] + phosphate [cytoplasm]

103. Glycylphenylalanine diffusion extracellular to periplasm (GLYPHEtex)
   Glycylphenylalanine [extracellular] <=> Glycylphenylalanine [periplasm]

104. Glycyl-L-phenylalanine transport via ABC system, periplasmatic (GLYPHEabcpp)
   ATP [cytoplasm] + Glycylphenylalanine [periplasm] + H2O [cytoplasm] => ADP [cytoplasm] + Glycylphenylalanine [cytoplasm] + H+ [cytoplasm] + phosphate [cytoplasm]

105. Glycylproline diffusion extracellular to periplasm (GLYPROtex)
   Glycylproline [extracellular] <=> Glycylproline [periplasm]

106. Glycyl-L-proline transport via ABC system, periplasmatic (GLYPROabcpp)
   ATP [cytoplasm] + Glycylproline [periplasm] + H2O [cytoplasm] => ADP [cytoplasm] + Glycylproline [cytoplasm] + H+ [cytoplasm] + phosphate [cytoplasm]

107. Glycyl-L-tyrosine diffusion extracellular to periplasm (GLYTYRtex)
   Glycyl-L-tyrosine [extracellular] <=> Glycyl-L-tyrosine [periplasm]

108. Glycyl-L-tyrosine transport via ABC system, periplasmatic (GLYTYRabcpp)
   ATP [cytoplasm] + Glycyl-L-tyrosine [periplasm] + H2O [cytoplasm] => ADP [cytoplasm] + Glycyl-L-tyrosine [cytoplasm] + H+ [cytoplasm] + phosphate [cytoplasm]

109. Glycine diffusion extracellular to periplasm (GLYtex)
   Glycine [extracellular] <=> Glycine [periplasm]

110. Water diffusion extracellular to periplasm (H2Otex)
   H2O [extracellular] <=> H2O [periplasm]

111. H2O Transport via Diffusion, periplasmatic (H2Otpp)
   H2O [periplasm] <=> H2O [cytoplasm]

112. Hydrogen sulfide diffusion extracellular to periplasm (H2Stex)
   Hydrogen sulfide [extracellular] <=> Hydrogen sulfide [periplasm]

113. h2s transport (diffusion), periplasmatic (H2Stpp)
   Hydrogen sulfide [periplasm] <=> Hydrogen sulfide [cytoplasm]

114. L-histidine diffusion extracellular to periplasm (HIS_Ltex)
   L-histidine [extracellular] <=> L-histidine [periplasm]

115. L-histidine reversible transport via proton symport, periplasmatic (HISt2rpp)
   H+ [periplasm] + L-histidine [periplasm] <=> H+ [cytoplasm] + L-histidine [cytoplasm]

116. Hypoxanthine diffusion extracellular to periplasm (HXANtex)
   Hypoxanthine [extracellular] <=> Hypoxanthine [periplasm]

117. Hypoxanthine Transport, periplasmatic (HYXNtpp)
   Hypoxanthine [periplasm] <=> Hypoxanthine [cytoplasm]

118. proton diffusion extracellular to periplasm (Htex)
   H+ [extracellular] <=> H+ [periplasm]

119. L-isoleucine diffusion extracellular to periplasm (ILE_Ltex)
   L-isoleucine [extracellular] <=> L-isoleucine [periplasm]

120. L-isoleucine reversible transport via proton symport, periplasmatic (ILEt2rpp)
   H+ [periplasm] + L-isoleucine [periplasm] <=> H+ [cytoplasm] + L-isoleucine [cytoplasm]

121. potassium diffusion extracellular to periplasm (Ktex)
   potassium [extracellular] <=> potassium [periplasm]

122. potassium transport via uniport reversible (facilitated diffusion), periplasmatic (Kt1rpp)
   potassium [periplasm] <=> potassium [cytoplasm]

123. ZN2t4, periplasmatic (ZN2t4pp)
   H+ [periplasm] + potassium [periplasm] + Zinc [cytoplasm] <=> H+ [cytoplasm] + potassium [cytoplasm] + Zinc [periplasm]

124. Zinc diffusion extracellular to periplasm (ZN2tex)
   Zinc [extracellular] <=> Zinc [periplasm]

125. L-lactate diffusion extracellular to periplasm (LAC_Ltex)
   L-lactate [extracellular] <=> L-lactate [periplasm]

126. L-Lactate Reversible Transport via Proton Symport, periplasmatic (L_LACt2rpp)
   H+ [periplasm] + L-lactate [periplasm] <=> H+ [cytoplasm] + L-lactate [cytoplasm]

127. L-leucine diffusion extracellular to periplasm (LEU_Ltex)
   L-leucine [extracellular] <=> L-leucine [periplasm]

128. L-leucine reversible transport via proton symport, periplasmatic (LEUt2rpp)
   H+ [periplasm] + L-leucine [periplasm] <=> H+ [cytoplasm] + L-leucine [cytoplasm]

129. L-lysine diffusion extracellular to periplasm (LYS_Ltex)
   L-lysine [extracellular] <=> L-lysine [periplasm]

130. L-lysine transport out via proton antiport reversible, periplasmatic (LYSt3rpp)
   H+ [periplasm] + L-lysine [cytoplasm] <=> H+ [cytoplasm] + L-lysine [periplasm]

131. Glycodeoxycholic Acid diffusion extracellular to periplasm (M01989tex)
   Glycodeoxycholic Acid [extracellular] <=> Glycodeoxycholic Acid [periplasm]

132. (S)-malate(2-) diffusion extracellular to periplasm (MAL_Ltex)
   L-malate [extracellular] <=> L-malate [periplasm]

133. na1[c]/malate symporter, periplasmatic (MALNAtpp)
   L-malate [periplasm] + Sodium [periplasm] <=> L-malate [cytoplasm] + Sodium [cytoplasm]

134. L-malate reversible transport via proton symport, periplasmatic (MALt2rpp)
   H+ [periplasm] + L-malate [periplasm] <=> H+ [cytoplasm] + L-malate [cytoplasm]

135. L-methionyl-L-alanine diffusion extracellular to periplasm (METALAtex)
   L-methionyl-L-alanine [extracellular] <=> L-methionyl-L-alanine [periplasm]

136. L-methionyl-L-alanine transport via ABC system, periplasmatic (METALAabcpp)
   ATP [cytoplasm] + H2O [cytoplasm] + L-methionyl-L-alanine [periplasm] => ADP [cytoplasm] + H+ [cytoplasm] + L-methionyl-L-alanine [cytoplasm] + phosphate [cytoplasm]

137. L-methionine-R-sulfoxide diffusion extracellular to periplasm (METSOX_R_Ltex)
   L-methionine-R-sulfoxide [extracellular] <=> L-methionine-R-sulfoxide [periplasm]

138. L-methionine R-oxide transport via ABC system, periplasmatic (METSOX2abcpp)
   ATP [cytoplasm] + H2O [cytoplasm] + L-methionine-R-sulfoxide [periplasm] => ADP [cytoplasm] + H+ [cytoplasm] + L-methionine-R-sulfoxide [cytoplasm] + phosphate [cytoplasm]

139. L-Methionine Sulfoxide diffusion extracellular to periplasm (METSOX_S_Ltex)
   L-Methionine Sulfoxide [extracellular] <=> L-Methionine Sulfoxide [periplasm]

140. L-methionine S-oxide transport via ABC system, periplasmatic (METSOX1abcpp)
   ATP [cytoplasm] + H2O [cytoplasm] + L-Methionine Sulfoxide [periplasm] => ADP [cytoplasm] + H+ [cytoplasm] + L-Methionine Sulfoxide [cytoplasm] + phosphate [cytoplasm]

141. D-Methionine diffusion extracellular to periplasm (MET_Dtex)
   D-Methionine [extracellular] <=> D-Methionine [periplasm]

142. D-methionine transport via ABC system, periplasmatic (METDabcpp)
   ATP [cytoplasm] + H2O [cytoplasm] + D-Methionine [periplasm] => ADP [cytoplasm] + H+ [cytoplasm] + D-Methionine [cytoplasm] + phosphate [cytoplasm]

143. L-methionine diffusion extracellular to periplasm (MET_Ltex)
   L-methionine [extracellular] <=> L-methionine [periplasm]

144. L-methionine transport via ABC system, periplasmatic (METabcpp)
   ATP [cytoplasm] + H2O [cytoplasm] + L-methionine [periplasm] => ADP [cytoplasm] + H+ [cytoplasm] + L-methionine [cytoplasm] + phosphate [cytoplasm]

145. magnesium diffusion extracellular to periplasm (MG2tex)
   magnesium [extracellular] <=> magnesium [periplasm]

146. magnesium transport via ABC system, periplasmatic (MG2abcpp)
   ATP [cytoplasm] + H2O [cytoplasm] + magnesium [periplasm] => ADP [cytoplasm] + H+ [cytoplasm] + magnesium [cytoplasm] + phosphate [cytoplasm]

147. magnesium transport in/out via permease (no H+), periplasmatic (MGt5pp)
   magnesium [cytoplasm] <=> magnesium [periplasm]

148. Menaquinone Secretion/ Uptake (Menaquinone 8), periplasmatic (MK8tpp)
   Menaquinone 8 [cytoplasm] <=> Menaquinone 8 [periplasm]

149. Menaquinone 8 diffusion extracellular to periplasm (MQN8tex)
   Menaquinone 8 [extracellular] <=> Menaquinone 8 [periplasm]

150. Mn2+ diffusion extracellular to periplasm (MN2tex)
   Mn2+ [extracellular] <=> Mn2+ [periplasm]

151. manganese transport in via proton symport, periplasmatic (MNt2pp)
   H+ [periplasm] + Mn2+ [periplasm] => H+ [cytoplasm] + Mn2+ [cytoplasm]

152. Sodium diffusion extracellular to periplasm (NA1tex)
   Sodium [extracellular] <=> Sodium [periplasm]

153. nark, periplasmatic (NARKpp)
   Nitrite [cytoplasm] => Nitrite [periplasm]

154. Nitrite diffusion extracellular to periplasm (NO2tex)
   Nitrite [extracellular] <=> Nitrite [periplasm]

155. sodium transport out via proton antiport, periplasmatic (NAt3pp)
   H+ [periplasm] + Sodium [cytoplasm] => H+ [cytoplasm] + Sodium [periplasm]

156. Nicotinamide transport by proton symport reversible, periplasmatic (NCAMt2rpp)
   H+ [cytoplasm] + Nicotinamide [cytoplasm] <=> H+ [periplasm] + Nicotinamide [periplasm]

157. Nicotinamide diffusion extracellular to periplasm (NCAMtex)
   Nicotinamide [extracellular] <=> Nicotinamide [periplasm]

158. Nitrosochloramphenicol diffusion extracellular to periplasm (NCHLPHNCLtex)
   Nitrosochloramphenicol [extracellular] <=> Nitrosochloramphenicol [periplasm]

159. Nitrosochloramphenicol transport, reversible, hypothetical reaction, periplasmatic (tNCAPpp)
   Nitrosochloramphenicol [periplasm] <=> Nitrosochloramphenicol [cytoplasm]

160. Transport of Ammonium ion, periplasmatic (NH4tbpp)
   Ammonium [periplasm] <=> Ammonium [cytoplasm]

161. Ammonium diffusion extracellular to periplasm (NH4tex)
   Ammonium [extracellular] <=> Ammonium [periplasm]

162. nickel diffusion extracellular to periplasm (NI2tex)
   nickel [extracellular] <=> nickel [periplasm]

163. nickel transport via ABC system, periplasmatic (NIabcpp)
   ATP [cytoplasm] + H2O [cytoplasm] + nickel [periplasm] => ADP [cytoplasm] + H+ [cytoplasm] + nickel [cytoplasm] + phosphate [cytoplasm]

164. Nitrazepam, Benzalin, Neozepam diffusion extracellular to periplasm (NZPtex)
   Nitrazepam, Benzalin, Neozepam [extracellular] <=> Nitrazepam, Benzalin, Neozepam [periplasm]

165. Nitrazepam transport, reversible, hypothetical reaction, periplasmatic (tNZPpp)
   Nitrazepam, Benzalin, Neozepam [periplasm] <=> Nitrazepam, Benzalin, Neozepam [cytoplasm]

166. O2 transport in via diffusion, periplasmatic (O2t5ipp)
   O2 [periplasm] => O2 [cytoplasm]

167. O2 diffusion extracellular to periplasm (O2tex)
   O2 [extracellular] <=> O2 [periplasm]

168. Protoheme diffusion extracellular to periplasm (PHEMEtex)
   Protoheme [extracellular] <=> Protoheme [periplasm]

169. Heme transport via ABC system, periplasmatic (HEMEtipp)
   ATP [cytoplasm] + H2O [cytoplasm] + Protoheme [periplasm] => ADP [cytoplasm] + H+ [cytoplasm] + Protoheme [cytoplasm] + phosphate [cytoplasm]

170. L-phenylalanine diffusion extracellular to periplasm (PHE_Ltex)
   L-phenylalanine [extracellular] <=> L-phenylalanine [periplasm]

171. L-phenylalanine reversible transport via proton symport, periplasmatic (PHEt2rpp)
   H+ [periplasm] + L-phenylalanine [periplasm] <=> H+ [cytoplasm] + L-phenylalanine [cytoplasm]

172. Pimelate diffusion extracellular to periplasm (PIMEtex)
   Pimelate [extracellular] <=> Pimelate [periplasm]

173. pimelate transport via diffusion, reversible, periplasmatic (PIMEtrpp)
   Pimelate [periplasm] <=> Pimelate [cytoplasm]

174. Transport of Orthophosphate, periplasmatic (PIt6bpp)
   H+ [periplasm] + phosphate [periplasm] <=> H+ [cytoplasm] + phosphate [cytoplasm]

175. hydrogenphosphate diffusion extracellular to periplasm (PItex)
   phosphate [extracellular] <=> phosphate [periplasm]

176. (R)-Pantothenate diffusion extracellular to periplasm (PNTO_Rtex)
   (R)-Pantothenate [extracellular] <=> (R)-Pantothenate [periplasm]

177. Pantothenate sodium symporter, periplasmatic (PNTOt4pp)
   Sodium [periplasm] + (R)-Pantothenate [periplasm] => Sodium [cytoplasm] + (R)-Pantothenate [cytoplasm]

178. Diphosphate export via proton symport, periplasmatic (PPIt2epp)
   H+ [cytoplasm] + Diphosphate [cytoplasm] => H+ [periplasm] + Diphosphate [periplasm]

179. Diphosphate diffusion extracellular to periplasm (PPItex)
   Diphosphate [extracellular] <=> Diphosphate [periplasm]

180. L-proline diffusion extracellular to periplasm (PRO_Ltex)
   L-proline [extracellular] <=> L-proline [periplasm]

181. Transport of Proline via Pat4, periplasmatic (PROPAT4tepp)
   L-proline [periplasm] <=> L-proline [cytoplasm]

182. L-proline transport via ABC system, periplasmatic (PROabcpp)
   ATP [cytoplasm] + H2O [cytoplasm] + L-proline [periplasm] => ADP [cytoplasm] + H+ [cytoplasm] + phosphate [cytoplasm] + L-proline [cytoplasm]

183. L proline transport in via proton symport, periplasmatic (PROt2pp)
   H+ [periplasm] + L-proline [periplasm] => H+ [cytoplasm] + L-proline [cytoplasm]

184. Na+/Proline-L Symporter, periplasmatic (PROt4pp)
   Sodium [periplasm] + L-proline [periplasm] => Sodium [cytoplasm] + L-proline [cytoplasm]

185. Putrescine diffusion extracellular to periplasm (PTRCtex)
   Putrescine [extracellular] <=> Putrescine [periplasm]

186. putrescine transport in via proton symport, periplasmatic (PTRCt2pp)
   H+ [periplasm] + Putrescine [periplasm] => H+ [cytoplasm] + Putrescine [cytoplasm]

187. Pyridoxine diffusion extracellular to periplasm (PYDXNtex)
   Pyridoxine [extracellular] <=> Pyridoxine [periplasm]

188. Pyridoxine transport via ECF transporter, periplasmatic (PYDXNabcpp)
   ATP [cytoplasm] + H2O [cytoplasm] + Pyridoxine [periplasm] => ADP [cytoplasm] + H+ [cytoplasm] + phosphate [cytoplasm] + Pyridoxine [cytoplasm]

189. pyruvate diffusion extracellular to periplasm (PYRtex)
   Pyruvate [extracellular] <=> Pyruvate [periplasm]

190. Transport of Pyruvate Reversible via Proton Symport, periplasmatic (PYRt2rpp)
   H+ [periplasm] + Pyruvate [periplasm] <=> H+ [cytoplasm] + Pyruvate [cytoplasm]

191. Riboflavin diffusion extracellular to periplasm (RIBFLVtex)
   Riboflavin [extracellular] <=> Riboflavin [periplasm]

192. riboflavin transport in via proton symport reversible, periplasmatic (RIBFLVt2rpp)
   H+ [periplasm] + Riboflavin [periplasm] <=> H+ [cytoplasm] + Riboflavin [cytoplasm]

193. L-serine diffusion extracellular to periplasm (SER_Ltex)
   L-serine [extracellular] <=> L-serine [periplasm]

194. Major Facilitator (Mfs) Tcdb:2.A.18.8.1, periplasmatic (r2471pp)
   H+ [periplasm] + L-serine [periplasm] => H+ [cytoplasm] + L-serine [cytoplasm]

195. Major Facilitator (Mfs) Tcdb:2.A.1.44.1, periplasmatic (r2526pp)
   L-serine [periplasm] <=> L-serine [cytoplasm]

196. sulfate diffusion extracellular to periplasm (SO4tex)
   sulfate [extracellular] <=> sulfate [periplasm]

197. sulfate transport in via proton symport, periplasmatic (SO4t2pp)
   H+ [periplasm] + sulfate [periplasm] <=> H+ [cytoplasm] + sulfate [cytoplasm]

198. Spermidine diffusion extracellular to periplasm (SPMDtex)
   Spermidine [extracellular] <=> Spermidine [periplasm]

199. spermidine transport via ABC system, periplasmatic (SPMDabcpp), EC 3.6.3.31
   ATP [cytoplasm] + H2O [cytoplasm] + Spermidine [periplasm] => ADP [cytoplasm] + H+ [cytoplasm] + phosphate [cytoplasm] + Spermidine [cytoplasm]

200. Succinate diffusion extracellular to periplasm (SUCCtex)
   Succinate [extracellular] <=> Succinate [periplasm]

201. succinate transport via proton symport, periplasmatic (SUCCt2rpp)
   H+ [periplasm] + Succinate [periplasm] <=> H+ [cytoplasm] + Succinate [cytoplasm]

202. Taurine diffusion extracellular to periplasm (TAURtex)
   Taurine [extracellular] <=> Taurine [periplasm]

203. Taurocholate diffusion extracellular to periplasm (TCHOLAtex)
   taurocholate [extracellular] <=> taurocholate [periplasm]

204. taurochenodeoxycholate diffusion extracellular to periplasm (TDCHOLAtex)
   taurochenodeoxycholate [extracellular] <=> taurochenodeoxycholate [periplasm]

205. Taurodeoxycholic acid diffusion extracellular to periplasm (TDECHOLAtex)
   Taurodeoxycholic acid [extracellular] <=> Taurodeoxycholic acid [periplasm]

206. Thiamin diffusion extracellular to periplasm (THMtex)
   Thiamin [extracellular] <=> Thiamin [periplasm]

207. Thiamine Transport in via Proton Antiport, periplasmatic (THMt3pp)
   H+ [cytoplasm] + Thiamin [periplasm] <=> H+ [periplasm] + Thiamin [cytoplasm]

208. Thymidine diffusion extracellular to periplasm (THYMDtex)
   Thymidine [extracellular] <=> Thymidine [periplasm]

209. Thymidine Transport in via Proton Symport Reversible, periplasmatic (THMDt2rpp)
   H+ [periplasm] + Thymidine [periplasm] <=> H+ [cytoplasm] + Thymidine [cytoplasm]

210. tetradecanoate (n-C14:0) diffusion extracellular to periplasm (TTDCAtex)
   tetradecanoate (n-C14:0) [extracellular] <=> tetradecanoate (n-C14:0) [periplasm]

211. Tetradecanoate transport via proton symport, periplasmatic (TTDCAt2pp)
   H+ [periplasm] + tetradecanoate (n-C14:0) [periplasm] => H+ [cytoplasm] + tetradecanoate (n-C14:0) [cytoplasm]

212. Urea diffusion extracellular to periplasm (UREAtex)
   Urea [extracellular] <=> Urea [periplasm]

213. Urea Transport via Facilitate Diffusion, periplasmatic (UREAtpp)
   Urea [periplasm] <=> Urea [cytoplasm]

214. L-valine diffusion extracellular to periplasm (VAL_Ltex)
   L-valine [extracellular] <=> L-valine [periplasm]

215. L-valine reversible transport via proton symport, periplasmatic (VALt2rpp)
   H+ [periplasm] + L-valine [periplasm] <=> H+ [cytoplasm] + L-valine [cytoplasm]